One subsystem of Escherichia coli str. K-12 substr. MG1655 (brsynth/rpExtractSink), a genome-scale metabolic model of Escherichia coli K-12: 8 reactions and 10 genes.
The model file names no subsystems; reactions are grouped by the subsystem or pathway that their identifiers have in BiGG, VMH, KEGG or MetaCyc, so a group may be only a fragment of its pathway.

1. R29CE564, EC 1.1.1.299, 1.1.1.37
   H(+) + NADH + oxaloacetate <=> NAD(+) + (S)-malate  (cytoplasm)
   Genes: MDH_ECOLI
   Rhea 21432, 21433; KEGG R00342; MetaNetX MNXR101439

2. R43732CB3_1, EC 2.3.1.9
   CoA + acetoacetyl-CoA <=> 2 acetyl-CoA  (cytoplasm)
   Genes: ATOB_ECOLI
   Rhea 21036, 21037; KEGG R00238; MetaNetX MNXR95194

3. R59C3623B, EC 2.3.3.9
   H2O + acetyl-CoA + glyoxylate => H(+) + CoA + (S)-malate  (cytoplasm)
   Genes: MASY_ECOLI or MASZ_ECOLI
   Rhea 18181, 18182; KEGG R00472; MetaNetX MNXR101347

4. RFA5C4F15, EC 2.3.3.1, 2.3.3.16, 2.3.3.3
   H2O + acetyl-CoA + oxaloacetate => H(+) + CoA + citrate  (cytoplasm)
   Genes: CISY_ECOLI
   Rhea 16845, 16846; KEGG R00351; MetaNetX MNXR96920

5. RCB2584A5, EC 4.2.1.3
   citrate <=> H2O + cis-aconitate  (cytoplasm)
   Genes: ACNA_ECOLI or ACNB_ECOLI
   Rhea 10228, 10229; KEGG R01325; MetaNetX MNXR95386

6. R79C39036, EC 4.2.1.3
   H2O + cis-aconitate <=> isocitrate  (cytoplasm)
   Genes: ACNA_ECOLI or ACNB_ECOLI
   Rhea 22144, 22145; KEGG R01900; MetaNetX MNXR95387

7. RC196FD81, EC 4.1.3.1
   isocitrate => succinate + glyoxylate  (cytoplasm)
   Genes: ACEA_ECOLI
   Rhea 13245, 13246; KEGG R00479; MetaNetX MNXR100789

8. R43732CB3_2, EC 2.3.1.9
   CoA + acetoacetyl-CoA => 2 acetyl-CoA  (cytoplasm)
   Genes: FADA_ECOLI or FADI_ECOLI
   Rhea 21036, 21037; KEGG R00238; MetaNetX MNXR95194

Subsystem: seed:Glyoxylate bypass/AcetylCoA and Glyoxylate to Oxaloacetate